One subsystem of Path2Models BMID000000141430, a genome-scale metabolic model of Natronomonas pharaonis (strain ATCC 35678 / DSM 2160): 25 reactions and 24 genes.
The model assigns no subsystems; reactions are grouped by the KEGG pathway of their KEGG reaction, so a group may be only a fragment of its pathway. Arrows are two-way because the pipeline did not curate directions.

reaction | equation | compartment | EC | gene rule | PMID
R03898 | H2O + citraconate(2-) <-> D-erythro-3-methylmalate(2-) | intracellular | 4.2.1.35 | leuD [NP2192A] or leuC [NP2194A] | -
(2R,3S)-3-methylmalate:NAD+ oxidoreductase | NADH(2-) + CO(2) + 2-oxobutanoate <-> D-erythro-3-methylmalate(2-) + NAD(+) | intracellular | 1.1.1.85, 1.1.1.n5 | NP_RS05410 [NP2190A] | -
3-Isopropylmalate:NAD+ oxidoreductase | H(+) + NADH(2-) + (2S)-2-isopropyl-3-oxosuccinate(2-) <-> NAD(+) + (2R,3S)-3-isopropylmalate(2-) | intracellular | 1.1.1.85 | NP_RS05410 [NP2190A] or MetaCyc_GJX0_1113_MONOMER | -
3-Isopropylmalate hydro-lyase | (2R,3S)-3-isopropylmalate(2-) <-> 2-isopropylmaleate(2-) + H2O | intracellular | 4.2.1.33 | leuD [NP2192A] or leuC [NP2194A] or MetaCyc_GJX0_1114_MONOMER or MetaCyc_GJX0_1115_MONOMER | -
2-Isopropylmalate hydro-lyase | (2S)-2-isopropylmalate(2-) <-> 2-isopropylmaleate(2-) + H2O | intracellular | 4.2.1.33 | leuD [NP2192A] or leuC [NP2194A] or MetaCyc_GJX0_1114_MONOMER or MetaCyc_GJX0_1115_MONOMER | -
L-leucine:NAD+ oxidoreductase (deaminating) | H(+) + NADH(2-) + NH4(+) + 4-methyl-2-oxopentanoate <-> L-leucine zwitterion + H2O + NAD(+) | intracellular | 1.4.1.9 | NP_RS02005 [NP0798A] or NP_RS12400 [NP5036A] | -
L-Leucine:2-oxoglutarate aminotransferase | 4-methyl-2-oxopentanoate + L-glutamate <-> L-leucine zwitterion + 2-oxoglutarate | intracellular | 2.6.1.42, 2.6.1.6, 2.6.1.67 | NP_RS02005 [NP0798A] or NP_RS12400 [NP5036A] or MetaCyc_GJX0_410_MONOMER or MetaCyc_GJX0_2553_MONOMER | -
L-Valine:2-oxoglutarate aminotransferase | 3-methyl-2-oxobutanoate + L-glutamate <-> L-valine zwitterion + 2-oxoglutarate | intracellular | 2.6.1.42, 2.6.1.6 | NP_RS02005 [NP0798A] or NP_RS12400 [NP5036A] or MetaCyc_GJX0_410_MONOMER or MetaCyc_GJX0_2553_MONOMER | -
L-Isoleucine:2-oxoglutarate aminotransferase | 2-oxoglutarate + L-isoleucine zwitterion <-> (S)-3-methyl-2-oxovalerate + L-glutamate | intracellular | 2.6.1.42, 2.6.1.67 | NP_RS02005 [NP0798A] or NP_RS12400 [NP5036A] or MetaCyc_GJX0_410_MONOMER or MetaCyc_GJX0_2553_MONOMER | -
(R)-2,3-Dihydroxy-3-methylpentanoate hydro-lyase | H2O + (S)-3-methyl-2-oxovalerate <-> (2R,3R)-2,3-dihydroxy-3-methylpentanoate | intracellular | 4.2.1.9 | ilvD [NP4926A] or MetaCyc_GJX0_2498_MONOMER | -
(R)-2,3-Dihydroxy-3-methylpentanoate:NADP+ oxidoreductase (isomerizing) | H(+) + (R)-3-hydroxy-3-methyl-2-oxopentanoate + NADPH <-> (2R,3R)-2,3-dihydroxy-3-methylpentanoate + NADP(+) | intracellular | 1.1.1.86 | ilvC [NP2198A] | -
(R)-2,3-Dihydroxy-3-methylbutanoate:NADP+ oxidoreductase (isomerizing) | H(+) + 3-hydroxy-3-methyl-2-oxobutanoate + NADPH <-> NADP(+) + 2,3-dihydroxy-3-methylbutanoate | intracellular | 1.1.1.86 | ilvC [NP2198A] | -
2,3-Dihydroxy-3-methylbutanoate hydro-lyase | 2,3-dihydroxy-3-methylbutanoate <-> H2O + 3-methyl-2-oxobutanoate | intracellular | 4.2.1.9 | ilvD [NP4926A] or MetaCyc_GJX0_2498_MONOMER | -
acetyl-CoA:3-methyl-2-oxobutanoate C-acetyltransferase (thioester-hydrolysing, carboxymethyl-forming) | H2O + acetyl-CoA(4-) + 3-methyl-2-oxobutanoate <-> H(+) + CoA + (2S)-2-isopropylmalate(2-) | intracellular | 2.3.3.13, 4.1.3.12 | NP_RS07405 [NP2994A] or MetaCyc_GJX0_1520_MONOMER | -
L-Valine:pyruvate aminotransferase | 3-methyl-2-oxobutanoate + L-alanine zwitterion <-> L-valine zwitterion + pyruvate | intracellular | 2.6.1.66 | NP_RS02005 [NP0798A] or NP_RS12400 [NP5036A] | -
R07399 | H2O + acetyl-CoA(4-) + pyruvate <-> H(+) + CoA + D-citramalate(2-) | intracellular | 2.3.1.182 | NP_RS01595 [NP0624A] or MetaCyc_GJX0_322_MONOMER | -
(R)-2-Methylmalate hydro-lyase | H2O + citraconate(2-) <-> D-citramalate(2-) | intracellular | 4.2.1.35 | leuD [NP2192A] or leuC [NP2194A] | -
pyruvate:2-oxobutanoate acetaldehydetransferase (decarboxylating) | H(+) + 2-oxobutanoate + pyruvate <-> (S)-2-hydroxy-2-ethyl-3-oxobutanoate + CO(2) | intracellular | 2.2.1.6, 4.1.3.18 | ilvN [NP2200A] or ilvB [NP2202A] or MetaCyc_GJX0_971_MONOMER or MetaCyc_GJX0_1118_MONOMER or MetaCyc_GJX0_1119_MONOMER | -
(S)-2-Aceto-2-hydroxybutanoate:NADP+ oxidoreductase (isomerizing) | (S)-2-hydroxy-2-ethyl-3-oxobutanoate <-> (R)-3-hydroxy-3-methyl-2-oxopentanoate | intracellular | 1.1.1.86, 5.4.99.3 | ilvC [NP2198A] | -
pyruvate:pyruvate acetaldehydetransferase (decarboxylating) | H(+) + 2 pyruvate <-> CO(2) + 2-acetyllactate | intracellular | 2.2.1.6, 4.1.3.18 | ilvN [NP2200A] or ilvB [NP2202A] or MetaCyc_GJX0_971_MONOMER or MetaCyc_GJX0_1118_MONOMER or MetaCyc_GJX0_1119_MONOMER | -
2-Acetolactate methylmutase | 3-hydroxy-3-methyl-2-oxobutanoate <-> 2-acetyllactate | intracellular | 1.1.1.86, 5.4.99.3 | ilvC [NP2198A] | -
R01652 | H(+) + (2S)-2-isopropyl-3-oxosuccinate(2-) <-> CO(2) + 4-methyl-2-oxopentanoate | intracellular | 1.1.1.85 | NP_RS05410 [NP2190A] | -
L-Valine:NAD+ oxidoreductase(deaminating) | H(+) + NADH(2-) + NH4(+) + 3-methyl-2-oxobutanoate <-> L-valine zwitterion + H2O + NAD(+) | intracellular | 1.4.1.23, 1.4.1.9 | NP_RS02005 [NP0798A] or NP_RS12400 [NP5036A] | -
L-Isoleucine:NAD+ oxidoreductase(deaminating) | H2O + L-isoleucine zwitterion + NAD(+) <-> H(+) + NADH(2-) + NH4(+) + (S)-3-methyl-2-oxovalerate | intracellular | 1.4.1.9 | NP_RS02005 [NP0798A] or NP_RS12400 [NP5036A] | -
L-threonine ammonia-lyase (2-oxobutanoate-forming) | NH4(+) + 2-oxobutanoate <-> L-threonine zwitterion | intracellular | 4.3.1.19 | ilvA [NP1076A] or MetaCyc_GJX0_553_MONOMER | -

Subsystem: Valine, leucine and isoleucine biosynthesis